A KEGG organism pathway
Organism: Lachnospiraceae bacterium KM106-2 (Prokaryotes > Bacteria > Clostridia > unclassified Lachnospiraceae) (part 1 of 5)
The steps and any description are KEGG's general ones. This genome's genes are matched to them by orthology.

[Reaction sequence 1]
1. Acetyl-[acyl-carrier protein] + Malonyl-[acyl-carrier protein] <=> Acetoacetyl-[acp]. Acetyl-[acyl-carrier protein] + Malonyl-[acyl-carrier protein] <=> Acetoacetyl-[acp] + CO2 + Acyl-carrier protein (R04355, EC 2.3.1.179). Catalysed by 3-oxoacyl-[acyl-carrier-protein] synthase II: lbkm_0312.
2. Acetoacetyl-[acp] <=> (3R)-3-Hydroxybutanoyl-[acyl-carrier protein]. (3R)-3-Hydroxybutanoyl-[acyl-carrier protein] + NADP+ <=> Acetoacetyl-[acp] + NADPH + H+ (R04533, EC 1.1.1.100). Catalysed by 3-oxoacyl-[acyl-carrier protein] reductase: lbkm_0311, lbkm_0791, lbkm_3103, lbkm_3560.
3. (3R)-3-Hydroxybutanoyl-[acyl-carrier protein] <=> But-2-enoyl-[acyl-carrier protein]. (3R)-3-Hydroxybutanoyl-[acyl-carrier protein] <=> But-2-enoyl-[acyl-carrier protein] + H2O (R04428, EC 4.2.1.59). Catalysed by 3-hydroxyacyl-[acyl-carrier-protein] dehydratase: lbkm_0314.
4. But-2-enoyl-[acyl-carrier protein] <=> Butyryl-[acp]. Butyryl-[acp] + NAD+ <=> But-2-enoyl-[acyl-carrier protein] + NADH + H+ (R04429, EC 1.3.1.9). Catalysed by enoyl-[acyl-carrier protein] reductase II: lbkm_0309.
5. Butyryl-[acp] + Malonyl-[acyl-carrier protein] <=> 3-Oxohexanoyl-[acp]. Butyryl-[acp] + Malonyl-[acyl-carrier protein] <=> 3-Oxohexanoyl-[acp] + CO2 + Acyl-carrier protein (R04952, EC 2.3.1.179). Catalysed by 3-oxoacyl-[acyl-carrier-protein] synthase II: lbkm_0312.
6. 3-Oxohexanoyl-[acp] <=> (3R)-3-Hydroxyhexanoyl-[acyl-carrier protein]. (3R)-3-Hydroxyhexanoyl-[acyl-carrier protein] + NADP+ <=> 3-Oxohexanoyl-[acp] + NADPH + H+ (R04953, EC 1.1.1.100). Catalysed by 3-oxoacyl-[acyl-carrier protein] reductase: lbkm_0311, lbkm_0791, lbkm_3103, lbkm_3560.
7. (3R)-3-Hydroxyhexanoyl-[acyl-carrier protein] <=> trans-Hex-2-enoyl-[acp]. (3R)-3-Hydroxyhexanoyl-[acyl-carrier protein] <=> trans-Hex-2-enoyl-[acp] + H2O (R04954, EC 4.2.1.59). Catalysed by 3-hydroxyacyl-[acyl-carrier-protein] dehydratase: lbkm_0314.
8. trans-Hex-2-enoyl-[acp] <=> Hexanoyl-[acp]. Hexanoyl-[acp] + NAD+ <=> trans-Hex-2-enoyl-[acp] + NADH + H+ (R04955, EC 1.3.1.9). Catalysed by enoyl-[acyl-carrier protein] reductase II: lbkm_0309.
9. Hexanoyl-[acp] + Malonyl-[acyl-carrier protein] <=> 3-Oxooctanoyl-[acp]. Hexanoyl-[acp] + Malonyl-[acyl-carrier protein] <=> 3-Oxooctanoyl-[acp] + CO2 + Acyl-carrier protein (R04957, EC 2.3.1.179). Catalysed by 3-oxoacyl-[acyl-carrier-protein] synthase II: lbkm_0312.
10. 3-Oxooctanoyl-[acp] <=> (3R)-3-Hydroxyoctanoyl-[acyl-carrier protein]. (3R)-3-Hydroxyoctanoyl-[acyl-carrier protein] + NADP+ <=> 3-Oxooctanoyl-[acp] + NADPH + H+ (R04536, EC 1.1.1.100). Catalysed by 3-oxoacyl-[acyl-carrier protein] reductase: lbkm_0311, lbkm_0791, lbkm_3103, lbkm_3560.
11. (3R)-3-Hydroxyoctanoyl-[acyl-carrier protein] <=> trans-Oct-2-enoyl-[acp]. (3R)-3-Hydroxyoctanoyl-[acyl-carrier protein] <=> trans-Oct-2-enoyl-[acp] + H2O (R04537, EC 4.2.1.59). Catalysed by 3-hydroxyacyl-[acyl-carrier-protein] dehydratase: lbkm_0314.
12. trans-Oct-2-enoyl-[acp] <=> Octanoyl-[acp]. Octanoyl-[acp] + NAD+ <=> trans-Oct-2-enoyl-[acp] + NADH + H+ (R04958, EC 1.3.1.9). Catalysed by enoyl-[acyl-carrier protein] reductase II: lbkm_0309.
13. Octanoyl-[acp] + Malonyl-[acyl-carrier protein] <=> 3-Oxodecanoyl-[acp]. Octanoyl-[acp] + Malonyl-[acyl-carrier protein] <=> 3-Oxodecanoyl-[acp] + CO2 + Acyl-carrier protein (R04960, EC 2.3.1.179). Catalysed by 3-oxoacyl-[acyl-carrier-protein] synthase II: lbkm_0312.
14. 3-Oxodecanoyl-[acp] <=> (3R)-3-Hydroxydecanoyl-[acyl-carrier protein]. (3R)-3-Hydroxydecanoyl-[acyl-carrier protein] + NADP+ <=> 3-Oxodecanoyl-[acp] + NADPH (R04534, EC 1.1.1.100). Catalysed by 3-oxoacyl-[acyl-carrier protein] reductase: lbkm_0311, lbkm_0791, lbkm_3103, lbkm_3560.
15. (3R)-3-Hydroxydecanoyl-[acyl-carrier protein] <=> trans-Dec-2-enoyl-[acp]. (3R)-3-Hydroxydecanoyl-[acyl-carrier protein] <=> trans-Dec-2-enoyl-[acp] + H2O (R04535, EC 4.2.1.59). Catalysed by 3-hydroxyacyl-[acyl-carrier-protein] dehydratase: lbkm_0314.
16. trans-Dec-2-enoyl-[acp] <=> Decanoyl-[acp]. Decanoyl-[acp] + NAD+ <=> trans-Dec-2-enoyl-[acp] + NADH + H+ (R04961, EC 1.3.1.9). Catalysed by enoyl-[acyl-carrier protein] reductase II: lbkm_0309.
17. Decanoyl-[acp] + Malonyl-[acyl-carrier protein] <=> 3-Oxododecanoyl-[acp]. Decanoyl-[acp] + Malonyl-[acyl-carrier protein] <=> 3-Oxododecanoyl-[acp] + CO2 + Acyl-carrier protein (R04963, EC 2.3.1.179). Catalysed by 3-oxoacyl-[acyl-carrier-protein] synthase II: lbkm_0312.
18. 3-Oxododecanoyl-[acp] <=> (3R)-3-Hydroxydodecanoyl-[acyl-carrier protein]. (3R)-3-Hydroxydodecanoyl-[acyl-carrier protein] + NADP+ <=> 3-Oxododecanoyl-[acp] + NADPH + H+ (R04964, EC 1.1.1.100). Catalysed by 3-oxoacyl-[acyl-carrier protein] reductase: lbkm_0311, lbkm_0791, lbkm_3103, lbkm_3560.
19. (3R)-3-Hydroxydodecanoyl-[acyl-carrier protein] <=> trans-Dodec-2-enoyl-[acp]. (3R)-3-Hydroxydodecanoyl-[acyl-carrier protein] <=> trans-Dodec-2-enoyl-[acp] + H2O (R04965, EC 4.2.1.59). Catalysed by 3-hydroxyacyl-[acyl-carrier-protein] dehydratase: lbkm_0314.
20. trans-Dodec-2-enoyl-[acp] <=> Dodecanoyl-[acyl-carrier protein]. Dodecanoyl-[acyl-carrier protein] + NAD+ <=> trans-Dodec-2-enoyl-[acp] + NADH + H+ (R04724, EC 1.3.1.9). Catalysed by enoyl-[acyl-carrier protein] reductase II: lbkm_0309.
21. Dodecanoyl-[acyl-carrier protein] + Malonyl-[acyl-carrier protein] <=> 3-Oxotetradecanoyl-[acp]. Dodecanoyl-[acyl-carrier protein] + Malonyl-[acyl-carrier protein] <=> 3-Oxotetradecanoyl-[acp] + CO2 + Acyl-carrier protein (R04726, EC 2.3.1.179). Catalysed by 3-oxoacyl-[acyl-carrier-protein] synthase II: lbkm_0312.
22. 3-Oxotetradecanoyl-[acp] <=> (3R)-3-Hydroxytetradecanoyl-[acyl-carrier protein]. (3R)-3-Hydroxytetradecanoyl-[acyl-carrier protein] + NADP+ <=> 3-Oxotetradecanoyl-[acp] + NADPH + H+ (R04566, EC 1.1.1.100). Catalysed by 3-oxoacyl-[acyl-carrier protein] reductase: lbkm_0311, lbkm_0791, lbkm_3103, lbkm_3560.
23. (3R)-3-Hydroxytetradecanoyl-[acyl-carrier protein] <=> trans-Tetradec-2-enoyl-[acp]. (3R)-3-Hydroxytetradecanoyl-[acyl-carrier protein] <=> trans-Tetradec-2-enoyl-[acp] + H2O (R04568, EC 4.2.1.59). Catalysed by 3-hydroxyacyl-[acyl-carrier-protein] dehydratase: lbkm_0314.
24. trans-Tetradec-2-enoyl-[acp] <=> Tetradecanoyl-[acp]. Tetradecanoyl-[acp] + NAD+ <=> trans-Tetradec-2-enoyl-[acp] + NADH + H+ (R04966, EC 1.3.1.9). Catalysed by enoyl-[acyl-carrier protein] reductase II: lbkm_0309.
25. Tetradecanoyl-[acp] + Malonyl-[acyl-carrier protein] <=> 3-Oxohexadecanoyl-[acp]. Tetradecanoyl-[acp] + Malonyl-[acyl-carrier protein] <=> 3-Oxohexadecanoyl-[acp] + CO2 + Acyl-carrier protein (R04968, EC 2.3.1.179). Catalysed by 3-oxoacyl-[acyl-carrier-protein] synthase II: lbkm_0312.
26. 3-Oxohexadecanoyl-[acp] <=> (3R)-3-Hydroxypalmitoyl-[acyl-carrier protein]. (3R)-3-Hydroxypalmitoyl-[acyl-carrier protein] + NADP+ <=> 3-Oxohexadecanoyl-[acp] + NADPH + H+ (R04543, EC 1.1.1.100). Catalysed by 3-oxoacyl-[acyl-carrier protein] reductase: lbkm_0311, lbkm_0791, lbkm_3103, lbkm_3560.
27. (3R)-3-Hydroxypalmitoyl-[acyl-carrier protein] <=> trans-Hexadec-2-enoyl-[acp]. (3R)-3-Hydroxypalmitoyl-[acyl-carrier protein] <=> trans-Hexadec-2-enoyl-[acp] + H2O (R04544, EC 4.2.1.59). Catalysed by 3-hydroxyacyl-[acyl-carrier-protein] dehydratase: lbkm_0314.
28. trans-Hexadec-2-enoyl-[acp] <=> Hexadecanoyl-[acp]. Hexadecanoyl-[acp] + NAD+ <=> trans-Hexadec-2-enoyl-[acp] + NADH + H+ (R04969, EC 1.3.1.9). Catalysed by enoyl-[acyl-carrier protein] reductase II: lbkm_0309.

[Reaction sequence 2]
1. Pyruvate <=> (S)-2-Acetolactate. (S)-2-Acetolactate + CO2 <=> 2 Pyruvate (R00226, EC 2.2.1.6). Catalysed by acetolactate synthase I/II/III large subunit: lbkm_1618, lbkm_2680; acetolactate synthase I/III small subunit: lbkm_1617, lbkm_2703.
2. (S)-2-Acetolactate <=> 3-Hydroxy-3-methyl-2-oxobutanoic acid (R05071, EC 1.1.1.86). Catalysed by ketol-acid reductoisomerase: lbkm_2702.
3. 3-Hydroxy-3-methyl-2-oxobutanoic acid => (R)-2,3-Dihydroxy-3-methylbutanoate. (R)-2,3-Dihydroxy-3-methylbutanoate + NADP+ <=> 3-Hydroxy-3-methyl-2-oxobutanoic acid + NADPH + H+ (R04440, EC 1.1.1.86). Catalysed by ketol-acid reductoisomerase: lbkm_2702.
- Alternative to steps 2-3: (S)-2-Acetolactate => (R)-2,3-Dihydroxy-3-methylbutanoate. (R)-2,3-Dihydroxy-3-methylbutanoate + NADP+ <=> (S)-2-Acetolactate + NADPH + H+ (R04439, EC 1.1.1.86). Catalysed by ketol-acid reductoisomerase: lbkm_2702.
4. (R)-2,3-Dihydroxy-3-methylbutanoate <=> 3-Methyl-2-oxobutanoic acid. (R)-2,3-Dihydroxy-3-methylbutanoate <=> 3-Methyl-2-oxobutanoic acid + H2O (R04441, EC 4.2.1.9). Catalysed by dihydroxy-acid dehydratase: lbkm_2681.
5. 3-Methyl-2-oxobutanoic acid <=> L-Valine. L-Valine + 2-Oxoglutarate <=> 3-Methyl-2-oxobutanoic acid + L-Glutamate (R01214, EC 2.6.1.42). Catalysed by branched-chain amino acid aminotransferase: lbkm_0763.
6. New starting compound: 2-Oxobutanoate <=> (S)-2-Aceto-2-hydroxybutanoate. Pyruvate + 2-Oxobutanoate <=> (S)-2-Aceto-2-hydroxybutanoate + CO2 (R08648, EC 2.2.1.6). Catalysed by acetolactate synthase I/II/III large subunit: lbkm_1618, lbkm_2680; acetolactate synthase I/III small subunit: lbkm_1617, lbkm_2703.
7. (S)-2-Aceto-2-hydroxybutanoate <=> (R)-3-Hydroxy-3-methyl-2-oxopentanoate (R05069, EC 1.1.1.86). Catalysed by ketol-acid reductoisomerase: lbkm_2702.
8. (R)-3-Hydroxy-3-methyl-2-oxopentanoate => (R)-2,3-Dihydroxy-3-methylpentanoate. (R)-2,3-Dihydroxy-3-methylpentanoate + NADP+ <=> (R)-3-Hydroxy-3-methyl-2-oxopentanoate + NADPH + H+ (R05068, EC 1.1.1.86). Catalysed by ketol-acid reductoisomerase: lbkm_2702.
9. (R)-2,3-Dihydroxy-3-methylpentanoate <=> (S)-3-Methyl-2-oxopentanoic acid. (R)-2,3-Dihydroxy-3-methylpentanoate <=> (S)-3-Methyl-2-oxopentanoic acid + H2O (R05070, EC 4.2.1.9). Catalysed by dihydroxy-acid dehydratase: lbkm_2681.
10. (S)-3-Methyl-2-oxopentanoic acid <=> L-Isoleucine. L-Isoleucine + 2-Oxoglutarate <=> (S)-3-Methyl-2-oxopentanoic acid + L-Glutamate (R02199, EC 2.6.1.42). Catalysed by branched-chain amino acid aminotransferase: lbkm_0763.

[Reaction sequence 3]
1. 5-Phospho-alpha-D-ribose 1-diphosphate <=> 1-(5-Phospho-D-ribosyl)-ATP. 1-(5-Phospho-D-ribosyl)-ATP + Diphosphate <=> ATP + 5-Phospho-alpha-D-ribose 1-diphosphate (R01071, EC 2.4.2.17). Catalysed by ATP phosphoribosyltransferase: lbkm_0943; ATP phosphoribosyltransferase regulatory subunit: lbkm_0942.
2. 1-(5-Phospho-D-ribosyl)-ATP <=> Phosphoribosyl-AMP. 1-(5-Phospho-D-ribosyl)-ATP + H2O <=> Phosphoribosyl-AMP + Diphosphate (R04035, EC 3.6.1.31). Catalysed by phosphoribosyl-AMP cyclohydrolase / phosphoribosyl-ATP pyrophosphohydrolase: lbkm_0947.
3. Phosphoribosyl-AMP <=> 5-(5-Phospho-D-ribosylaminoformimino)-1-(5-phosphoribosyl)-imidazole-4-carboxamide. Phosphoribosyl-AMP + H2O <=> 5-(5-Phospho-D-ribosylaminoformimino)-1-(5-phosphoribosyl)-imidazole-4-carboxamide (R04037, EC 3.5.4.19). Catalysed by phosphoribosyl-AMP cyclohydrolase / phosphoribosyl-ATP pyrophosphohydrolase: lbkm_0947.
4. 5-(5-Phospho-D-ribosylaminoformimino)-1-(5-phosphoribosyl)-imidazole-4-carboxamide <=> N-(5'-Phospho-D-1'-ribulosylformimino)-5-amino-1-(5''-phospho-D-ribosyl)-4-imidazolecarboxamide (R04640, EC 5.3.1.16). Catalysed by phosphoribosylformimino-5-aminoimidazole carboxamide ribotide isomerase: lbkm_0946, lbkm_3963.
5. N-(5'-Phospho-D-1'-ribulosylformimino)-5-amino-1-(5''-phospho-D-ribosyl)-4-imidazolecarboxamide <=> D-erythro-1-(Imidazol-4-yl)glycerol 3-phosphate. N-(5'-Phospho-D-1'-ribulosylformimino)-5-amino-1-(5''-phospho-D-ribosyl)-4-imidazolecarboxamide + L-Glutamine <=> D-erythro-1-(Imidazol-4-yl)glycerol 3-phosphate + 1-(5'-Phosphoribosyl)-5-amino-4-imidazolecarboxamide + L-Glutamate (R04558, EC 4.3.2.10). Catalysed by imidazole glycerol-phosphate synthase subunit HisF: lbkm_0719; imidazole glycerol-phosphate synthase subunit HisH: lbkm_0718.
6. D-erythro-1-(Imidazol-4-yl)glycerol 3-phosphate <=> 3-(Imidazol-4-yl)-2-oxopropyl phosphate. D-erythro-1-(Imidazol-4-yl)glycerol 3-phosphate <=> 3-(Imidazol-4-yl)-2-oxopropyl phosphate + H2O (R03457, EC 4.2.1.19). Catalysed by imidazoleglycerol-phosphate dehydratase: lbkm_0945.
7. 3-(Imidazol-4-yl)-2-oxopropyl phosphate <=> L-Histidinol phosphate. L-Histidinol phosphate + 2-Oxoglutarate <=> 3-(Imidazol-4-yl)-2-oxopropyl phosphate + L-Glutamate (R03243, EC 2.6.1.9). Catalysed by histidinol-phosphate aminotransferase: lbkm_0093, lbkm_3601, lbkm_3934.
8. L-Histidinol phosphate <=> L-Histidinol. L-Histidinol phosphate + H2O <=> L-Histidinol + Orthophosphate (R03013, EC 3.1.3.15). Catalysed by histidinol-phosphatase (PHP family): lbkm_1122, lbkm_1735, lbkm_2461.
9. L-Histidinol <=> L-Histidinal. L-Histidinol + NAD+ <=> L-Histidinal + NADH + H+ (R03012, EC 1.1.1.23). Catalysed by histidinol dehydrogenase: lbkm_0944.
10. L-Histidinal <=> L-Histidine. L-Histidinal + H2O + NAD+ <=> L-Histidine + NADH + H+ (R01163, EC 1.1.1.23). Catalysed by histidinol dehydrogenase: lbkm_0944.

[Reaction sequence 4]
1. alpha-D-Glucose <=> alpha-D-Glucose 6-phosphate. ATP + alpha-D-Glucose <=> ADP + alpha-D-Glucose 6-phosphate (R01786, EC 2.7.1.2). Catalysed by glucokinase: lbkm_3716.
2. alpha-D-Glucose 6-phosphate <=> D-Fructose 6-phosphate (R13199, EC 5.3.1.9). Catalysed by glucose-6-phosphate isomerase: lbkm_3404.
3. D-Fructose 6-phosphate <=> D-Fructose 1,6-bisphosphate. ATP + D-Fructose 6-phosphate <=> ADP + D-Fructose 1,6-bisphosphate (R00756, EC 2.7.1.11). Catalysed by 6-phosphofructokinase 1: lbkm_3723; ATP-dependent phosphofructokinase / diphosphate-dependent phosphofructokinase: lbkm_2999, lbkm_3409.
4. D-Fructose 1,6-bisphosphate <=> Glycerone phosphate + D-Glyceraldehyde 3-phosphate (R01068, EC 4.1.2.13). Catalysed by fructose-bisphosphate aldolase, class II: lbkm_3169.
5. Glycerone phosphate <=> D-Glyceraldehyde 3-phosphate. D-Glyceraldehyde 3-phosphate <=> Glycerone phosphate (R01015, EC 5.3.1.1). Catalysed by triosephosphate isomerase (TIM): lbkm_0635.
6. D-Glyceraldehyde 3-phosphate <=> 3-Phospho-D-glyceroyl phosphate. D-Glyceraldehyde 3-phosphate + Orthophosphate + NAD+ <=> 3-Phospho-D-glyceroyl phosphate + NADH + H+ (R01061, EC 1.2.1.12). Catalysed by glyceraldehyde 3-phosphate dehydrogenase (phosphorylating): lbkm_0633.
7. 3-Phospho-D-glyceroyl phosphate <=> 3-Phospho-D-glycerate. ATP + 3-Phospho-D-glycerate <=> ADP + 3-Phospho-D-glyceroyl phosphate (R01512, EC 2.7.2.3). Catalysed by phosphoglycerate kinase: lbkm_0634.
8. 3-Phospho-D-glycerate <=> 2-Phospho-D-glycerate. 2-Phospho-D-glycerate <=> 3-Phospho-D-glycerate (R01518, EC 5.4.2.11, 5.4.2.12). Catalysed by 2,3-bisphosphoglycerate-dependent phosphoglycerate mutase: lbkm_1944, lbkm_2096; 2,3-bisphosphoglycerate-independent phosphoglycerate mutase: lbkm_0636; 2,3-bisphosphoglycerate-independent phosphoglycerate mutase: lbkm_3080.
9. 2-Phospho-D-glycerate <=> Phosphoenolpyruvate. 2-Phospho-D-glycerate <=> Phosphoenolpyruvate + H2O (R00658, EC 4.2.1.11). Catalysed by enolase 1/2/3: lbkm_1811, lbkm_2662.
10. Phosphoenolpyruvate <=> Pyruvate. ATP + Pyruvate <=> ADP + Phosphoenolpyruvate (R00200, EC 2.7.1.40). Catalysed by pyruvate kinase: lbkm_0725.

[Reaction sequence 5]
1. L-Aspartate <=> 4-Phospho-L-aspartate. ATP + L-Aspartate <=> ADP + 4-Phospho-L-aspartate (R00480, EC 2.7.2.4). Catalysed by aspartate kinase: lbkm_3079.
2. 4-Phospho-L-aspartate <=> L-Aspartate 4-semialdehyde. L-Aspartate 4-semialdehyde + Orthophosphate + NADP+ <=> 4-Phospho-L-aspartate + NADPH + H+ (R02291, EC 1.2.1.11). Catalysed by aspartate-semialdehyde dehydrogenase: lbkm_2998.
3. L-Aspartate 4-semialdehyde <=> (2S,4S)-4-Hydroxy-2,3,4,5-tetrahydrodipicolinate. L-Aspartate 4-semialdehyde + Pyruvate <=> (2S,4S)-4-Hydroxy-2,3,4,5-tetrahydrodipicolinate + H2O (R10147, EC 4.3.3.7). Catalysed by 4-hydroxy-tetrahydrodipicolinate synthase: lbkm_2805.
4. (2S,4S)-4-Hydroxy-2,3,4,5-tetrahydrodipicolinate <=> 2,3,4,5-Tetrahydrodipicolinate. 2,3,4,5-Tetrahydrodipicolinate + NAD+ + H2O <=> (2S,4S)-4-Hydroxy-2,3,4,5-tetrahydrodipicolinate + NADH + H+ (R04198, EC 1.17.1.8). Catalysed by 4-hydroxy-tetrahydrodipicolinate reductase: lbkm_2804. Alternatively: 2,3,4,5-Tetrahydrodipicolinate + NADP+ + H2O <=> (2S,4S)-4-Hydroxy-2,3,4,5-tetrahydrodipicolinate + NADPH + H+ (R04199, EC 1.17.1.8). Catalysed by 4-hydroxy-tetrahydrodipicolinate reductase: lbkm_2804.
5. 2,3,4,5-Tetrahydrodipicolinate <=> LL-2,6-Diaminoheptanedioate. LL-2,6-Diaminoheptanedioate + 2-Oxoglutarate <=> 2,3,4,5-Tetrahydrodipicolinate + L-Glutamate + H2O (R07613, EC 2.6.1.83). Catalysed by LL-diaminopimelate aminotransferase: lbkm_1616, lbkm_4186.
6. LL-2,6-Diaminoheptanedioate <=> meso-2,6-Diaminoheptanedioate (R02735, EC 5.1.1.7). Catalysed by diaminopimelate epimerase: lbkm_1720, lbkm_4185.
7. meso-2,6-Diaminoheptanedioate <=> L-Lysine. meso-2,6-Diaminoheptanedioate <=> L-Lysine + CO2 (R00451, EC 4.1.1.20). Catalysed by diaminopimelate decarboxylase: lbkm_3687.

[Reaction sequence 6 (genes listed for only part of it)]
1. L-Aspartate <=> 4-Phospho-L-aspartate. Reaction R00480 (lbkm_3079), as in step 1 of reaction sequence 5.
2. 4-Phospho-L-aspartate <=> L-Aspartate 4-semialdehyde. Reaction R02291 (lbkm_2998), as in step 2 of reaction sequence 5.
3. L-Aspartate 4-semialdehyde <=> L-Homoserine. L-Homoserine + NAD+ <=> L-Aspartate 4-semialdehyde + NADH + H+ (R01773, EC 1.1.1.3). Catalysed by homoserine dehydrogenase: lbkm_3081. Alternatively: L-Homoserine + NADP+ <=> L-Aspartate 4-semialdehyde + NADPH + H+ (R01775, EC 1.1.1.3). Catalysed by homoserine dehydrogenase: lbkm_3081.
4. L-Homoserine <=> O-Succinyl-L-homoserine. Succinyl-CoA + L-Homoserine <=> CoA + O-Succinyl-L-homoserine (R01777, EC 2.3.1.46). Catalysed by homoserine O-succinyltransferase/O-acetyltransferase: lbkm_1859, lbkm_2379.
5. O-Succinyl-L-homoserine <=> L-Cystathionine. O-Succinyl-L-homoserine + L-Cysteine <=> L-Cystathionine + Succinate (R03260, EC 2.5.1.48). Catalysed by cystathionine gamma-synthase: lbkm_1721, lbkm_1871.
6. From the product of step 3: L-Homoserine <=> O-Phospho-L-homoserine. Reaction R01771. No gene is listed for this step.
7. O-Phospho-L-homoserine <=> L-Cystathionine. Reaction R13363. No gene is listed for this step.
8. L-Cystathionine <=> L-Homocysteine. L-Cystathionine + H2O <=> L-Homocysteine + Ammonia + Pyruvate (R01286, EC 4.4.1.13). Catalysed by cysteine-S-conjugate beta-lyase: lbkm_1372; cysteine-S-conjugate beta-lyase: lbkm_0035, lbkm_1772.
9. L-Homocysteine <=> L-Methionine. 5-Methyltetrahydrofolate + L-Homocysteine <=> Tetrahydrofolate + L-Methionine (R00946, EC 2.1.1.13). Catalysed by 5-methyltetrahydrofolate--homocysteine methyltransferase: lbkm_2708; methionine synthase / methylenetetrahydrofolate reductase (NADH): lbkm_2709.

[Reaction sequence 7]
1. D-Fructose 6-phosphate <=> D-Glucosamine 6-phosphate. L-Glutamine + D-Fructose 6-phosphate <=> L-Glutamate + D-Glucosamine 6-phosphate (R00768, EC 2.6.1.16). Catalysed by glutamine---fructose-6-phosphate transaminase (isomerizing): lbkm_2017.
2. D-Glucosamine 6-phosphate <=> alpha-D-Glucosamine 1-phosphate. alpha-D-Glucosamine 1-phosphate <=> D-Glucosamine 6-phosphate (R02060, EC 5.4.2.10). Catalysed by phosphoglucosamine mutase: lbkm_3032.
3. alpha-D-Glucosamine 1-phosphate <=> N-Acetyl-alpha-D-glucosamine 1-phosphate. Acetyl-CoA + alpha-D-Glucosamine 1-phosphate <=> CoA + N-Acetyl-alpha-D-glucosamine 1-phosphate (R05332, EC 2.3.1.157). Catalysed by bifunctional UDP-N-acetylglucosamine pyrophosphorylase / glucosamine-1-phosphate N-acetyltransferase: lbkm_2732.
4. N-Acetyl-alpha-D-glucosamine 1-phosphate <=> UDP-N-acetyl-alpha-D-glucosamine. UTP + N-Acetyl-alpha-D-glucosamine 1-phosphate <=> Diphosphate + UDP-N-acetyl-alpha-D-glucosamine (R00416, EC 2.7.7.23). Catalysed by bifunctional UDP-N-acetylglucosamine pyrophosphorylase / glucosamine-1-phosphate N-acetyltransferase: lbkm_2732.
5. UDP-N-acetyl-alpha-D-glucosamine <=> UDP-N-acetyl-3-(1-carboxyvinyl)-D-glucosamine. Phosphoenolpyruvate + UDP-N-acetyl-alpha-D-glucosamine <=> UDP-N-acetyl-3-(1-carboxyvinyl)-D-glucosamine + Orthophosphate (R00660, EC 2.5.1.7). Catalysed by UDP-N-acetylglucosamine 1-carboxyvinyltransferase: lbkm_1693, lbkm_3392.
6. UDP-N-acetyl-3-(1-carboxyvinyl)-D-glucosamine <=> UDP-N-acetylmuramate. UDP-N-acetylmuramate + NAD+ <=> UDP-N-acetyl-3-(1-carboxyvinyl)-D-glucosamine + NADH + H+ (R03191, EC 1.3.1.98). Catalysed by UDP-N-acetylmuramate dehydrogenase: lbkm_3717. Alternatively: UDP-N-acetylmuramate + NADP+ <=> UDP-N-acetyl-3-(1-carboxyvinyl)-D-glucosamine + NADPH + H+ (R03192, EC 1.3.1.98). Catalysed by UDP-N-acetylmuramate dehydrogenase: lbkm_3717.

[Reaction sequence 8]
1. Chorismate <=> Anthranilate. Chorismate + Ammonia <=> Anthranilate + Pyruvate + H2O (R00985, EC 4.1.3.27). Catalysed by anthranilate synthase component I: lbkm_1329; anthranilate synthase component II: lbkm_1328. Alternatively: Chorismate + L-Glutamine <=> Anthranilate + Pyruvate + L-Glutamate (R00986, EC 4.1.3.27). Catalysed by anthranilate synthase component I: lbkm_1329; anthranilate synthase component II: lbkm_1328.
2. Anthranilate <=> N-(5-Phospho-D-ribosyl)anthranilate. N-(5-Phospho-D-ribosyl)anthranilate + Diphosphate <=> Anthranilate + 5-Phospho-alpha-D-ribose 1-diphosphate (R01073, EC 2.4.2.18). Catalysed by anthranilate phosphoribosyltransferase: lbkm_1327.
3. N-(5-Phospho-D-ribosyl)anthranilate <=> 1-(2-Carboxyphenylamino)-1-deoxy-D-ribulose 5-phosphate (R03509, EC 5.3.1.24). Catalysed by phosphoribosylanthranilate isomerase: lbkm_1325.
4. 1-(2-Carboxyphenylamino)-1-deoxy-D-ribulose 5-phosphate <=> Indoleglycerol phosphate. 1-(2-Carboxyphenylamino)-1-deoxy-D-ribulose 5-phosphate <=> Indoleglycerol phosphate + CO2 + H2O (R03508, EC 4.1.1.48). Catalysed by indole-3-glycerol phosphate synthase: lbkm_1326.
5. Indoleglycerol phosphate <=> L-Tryptophan. L-Serine + Indoleglycerol phosphate <=> L-Tryptophan + D-Glyceraldehyde 3-phosphate + H2O (R02722, EC 4.2.1.20). Catalysed by tryptophan synthase alpha chain: lbkm_1323; tryptophan synthase beta chain: lbkm_1324; tryptophan synthase beta chain: lbkm_0471.

[Reaction sequence 9]
1. L-Glutamine <=> Carbamoyl phosphate. 2 ATP + L-Glutamine + HCO3- + H2O <=> 2 ADP + Orthophosphate + L-Glutamate + Carbamoyl phosphate (R00575, EC 6.3.5.5). Catalysed by carbamoyl-phosphate synthase large subunit: lbkm_0118; carbamoyl-phosphate synthase small subunit: lbkm_0117.
2. Carbamoyl phosphate <=> N-Carbamoyl-L-aspartate. Carbamoyl phosphate + L-Aspartate <=> Orthophosphate + N-Carbamoyl-L-aspartate (R01397, EC 2.1.3.2). Catalysed by aspartate carbamoyltransferase catalytic subunit: lbkm_0767; aspartate carbamoyltransferase regulatory subunit: lbkm_0766.
3. N-Carbamoyl-L-aspartate <=> (S)-Dihydroorotate. (S)-Dihydroorotate + H2O <=> N-Carbamoyl-L-aspartate (R01993, EC 3.5.2.3). Catalysed by dihydroorotase: lbkm_0178.
4. (S)-Dihydroorotate <=> Orotate. (S)-Dihydroorotate + NAD+ <=> Orotate + H+ + NADH (R01869, EC 1.3.1.14). Catalysed by dihydroorotate dehydrogenase electron transfer subunit: lbkm_0181; dihydroorotate dehydrogenase (NAD+) catalytic subunit: lbkm_0182.
5. Orotate + 5-Phospho-alpha-D-ribose 1-diphosphate <=> Orotidine 5'-phosphate. Orotidine 5'-phosphate + Diphosphate <=> Orotate + 5-Phospho-alpha-D-ribose 1-diphosphate (R01870, EC 2.4.2.10). Catalysed by orotate phosphoribosyltransferase: lbkm_0183.
6. Orotidine 5'-phosphate <=> UMP. Orotidine 5'-phosphate <=> UMP + CO2 (R00965, EC 4.1.1.23). Catalysed by orotidine-5'-phosphate decarboxylase: lbkm_0179.

[Reaction sequence 10]
1. L-Glutamate <=> N-Acetyl-L-glutamate. Acetyl-CoA + L-Glutamate <=> CoA + N-Acetyl-L-glutamate (R00259, EC 2.3.1.1). Catalysed by glutamate N-acetyltransferase / amino-acid N-acetyltransferase: lbkm_2009; N-acetylglutamate synthase: lbkm_3910.
2. N-Acetyl-L-glutamate <=> N-Acetyl-L-glutamate 5-phosphate. ATP + N-Acetyl-L-glutamate <=> ADP + N-Acetyl-L-glutamate 5-phosphate (R02649, EC 2.7.2.8). Catalysed by acetylglutamate kinase: lbkm_2008.
3. N-Acetyl-L-glutamate 5-phosphate <=> N-Acetyl-L-glutamate 5-semialdehyde. N-Acetyl-L-glutamate 5-semialdehyde + Orthophosphate + NADP+ <=> N-Acetyl-L-glutamate 5-phosphate + NADPH + H+ (R03443, EC 1.2.1.38). Catalysed by N-acetyl-gamma-glutamyl-phosphate reductase: lbkm_2010.
4. N-Acetyl-L-glutamate 5-semialdehyde <=> N-Acetylornithine. N-Acetylornithine + 2-Oxoglutarate <=> N-Acetyl-L-glutamate 5-semialdehyde + L-Glutamate (R02283, EC 2.6.1.11). Catalysed by acetylornithine/N-succinyldiaminopimelate aminotransferase: lbkm_2007.
5. N-Acetylornithine <=> L-Ornithine. N-Acetylornithine + L-Glutamate <=> L-Ornithine + N-Acetyl-L-glutamate (R02282, EC 2.3.1.35). Catalysed by glutamate N-acetyltransferase / amino-acid N-acetyltransferase: lbkm_2009.

[Reaction sequence 11]
1. L-Aspartate <=> Iminoaspartate. L-Aspartate + Oxygen <=> Iminoaspartate + Hydrogen peroxide (R00481, EC 1.4.3.16). Catalysed by L-aspartate oxidase: lbkm_1594.
2. Iminoaspartate <=> Quinolinate. Quinolinate + 2 H2O + Orthophosphate <=> Iminoaspartate + Glycerone phosphate (R04292, EC 2.5.1.72). Catalysed by quinolinate synthase: lbkm_1595.
3. Quinolinate <=> Nicotinate D-ribonucleotide. Nicotinate D-ribonucleotide + Diphosphate + CO2 <=> Quinolinate + 5-Phospho-alpha-D-ribose 1-diphosphate (R03348, EC 2.4.2.19). Catalysed by nicotinate-nucleotide pyrophosphorylase (carboxylating): lbkm_1593.
4. Nicotinate D-ribonucleotide <=> Deamino-NAD+. ATP + Nicotinate D-ribonucleotide <=> Diphosphate + Deamino-NAD+ (R03005, EC 2.7.7.18). Catalysed by nicotinate-nucleotide adenylyltransferase: lbkm_1029.
5. Deamino-NAD+ <=> NAD+. ATP + Deamino-NAD+ + L-Glutamine + H2O <=> AMP + Diphosphate + NAD+ + L-Glutamate (R00257, EC 6.3.5.1). Catalysed by NAD+ synthase (glutamine-hydrolysing): lbkm_2772.

[Reaction sequence 12]
1. D-Fructose 6-phosphate + D-Glyceraldehyde 3-phosphate <=> D-Erythrose 4-phosphate + D-Xylulose 5-phosphate (R01067, EC 2.2.1.1). Catalysed by transketolase: lbkm_0792, lbkm_0793, lbkm_3101, lbkm_3102, lbkm_3814, lbkm_3815.
2. D-Erythrose 4-phosphate + D-Fructose 6-phosphate <=> Sedoheptulose 7-phosphate + D-Glyceraldehyde 3-phosphate. Sedoheptulose 7-phosphate + D-Glyceraldehyde 3-phosphate <=> D-Erythrose 4-phosphate + D-Fructose 6-phosphate (R08575, EC 2.2.1.2). Catalysed by transaldolase: lbkm_2507, lbkm_3813.
3. Sedoheptulose 7-phosphate + D-Glyceraldehyde 3-phosphate <=> D-Ribose 5-phosphate + D-Xylulose 5-phosphate (R01641, EC 2.2.1.1). Catalysed by transketolase: lbkm_0792, lbkm_0793, lbkm_3101, lbkm_3102, lbkm_3814, lbkm_3815.
4. D-Xylulose 5-phosphate <=> D-Ribulose 5-phosphate. D-Ribulose 5-phosphate <=> D-Xylulose 5-phosphate (R01529, EC 5.1.3.1). Catalysed by ribulose-phosphate 3-epimerase: lbkm_1706.
5. D-Ribulose 5-phosphate <=> D-Ribose 5-phosphate. D-Ribose 5-phosphate <=> D-Ribulose 5-phosphate (R01056, EC 5.3.1.6). Catalysed by ribose 5-phosphate isomerase B: lbkm_3469.

[Reaction sequence 13]
1. L-Arginine <=> Agmatine. L-Arginine <=> Agmatine + CO2 (R00566, EC 4.1.1.19). Catalysed by arginine decarboxylase: lbkm_3357.
2. Agmatine <=> Putrescine. Agmatine + H2O <=> Putrescine + Urea (R01157, EC 3.5.3.11). Catalysed by agmatinase: lbkm_2354.
3. New starting compound: S-Adenosyl-L-methionine <=> S-Adenosylmethioninamine. S-Adenosyl-L-methionine + H+ <=> S-Adenosylmethioninamine + CO2 (R00178, EC 4.1.1.50). Catalysed by S-adenosylmethionine decarboxylase: lbkm_2351.
4. S-Adenosylmethioninamine + Putrescine <=> Spermidine. S-Adenosylmethioninamine + Putrescine <=> 5'-Methylthioadenosine + Spermidine (R01920, EC 2.5.1.16). Catalysed by spermidine synthase: lbkm_2353.

This pathway is Metabolic pathways - Lachnospiraceae bacterium KM106-2.
KEGG pathway lbx01100
Class: Pathway map
